Cardiolipin Biosynthesis CL(16:0/a-21:0/23:0/a-25:0) (SMP0639374)

Organism: Rattus norvegicus
Category: Metabolite Pathway / Metabolic
Propagated by homology from SMP0208518

Summary:
Cardiolipin (CL) is an important component of the inner mitochondrial membrane where it constitutes about 20% of the total lipid composition. It is essential for the optimal function of numerous enzymes that are involved in mitochondrial energy metabolism (Wikipedia). Cardiolipin biosynthesis occurs mainly in the mitochondria, but there also exists an alternative synthesis route for CDP-diacylglycerol that takes place in the endoplasmic reticulum. This second route may supplement this pathway. All membrane-localized enzymes are coloured dark green in the image. First, dihydroxyacetone phosphate (or glycerone phosphate) from glycolysis is used by the cytosolic enzyme glycerol-3-phosphate dehydrogenase [NAD(+)] to synthesize sn-glycerol 3-phosphate. Second, the mitochondrial outer membrane enzyme glycerol-3-phosphate acyltransferase esterifies an acyl-group to the sn-1 position of sn-glycerol 3-phosphate to form 1-acyl-sn-glycerol 3-phosphate (lysophosphatidic acid or LPA). Third, the enzyme 1-acyl-sn-glycerol-3-phosphate acyltransferase converts LPA into phosphatidic acid (PA or 1,2-diacyl-sn-glycerol 3-phosphate) by esterifying an acyl-group to the sn-2 position of the glycerol backbone. PA is then transferred to the inner mitochondrial membrane to continue cardiolipin synthesis. Fourth, magnesium-dependent phosphatidate cytidylyltransferase catalyzes the conversion of PA into CDP-diacylglycerol. Fifth, CDP-diacylglycerol--glycerol-3-phosphate 3-phosphatidyltransferase synthesizes phosphatidylglycerophosphate (PGP). Sixth, phosphatidylglycerophosphatase and protein-tyrosine phosphatase dephosphorylates PGP to form phosphatidylglycerol (PG). Last, cardiolipin synthase catalyzes the synthesis of cardiolipin by transferring a phosphatidyl group from a second CDP-diacylglycerol to PG. It requires a divalent metal cation cofactor.

References:
PMID 15057822, PMID 22673903, PMID 15489334, PMID 15632090